gapseq_com (YunliEricHsieh/IMIC): L-isoleucine biosynthesis II
Organism: an organism or community that the file does not name
20 reactions and 26 genes.
The model file names no subsystems; reactions are grouped by the subsystem or pathway that their identifiers have in BiGG, VMH, KEGG or MetaCyc, so a group may be only a fragment of its pathway.

1. 2,3-Dihydroxy-3-methylbutanoate hydro-lyase (MNXR97358_c8)
   2,3-Dihydroxy-isovalerate-c0 -> 3-Methyl-2-oxobutanoate-c0 + H2O-c0  (c 8)
   Genes: HLX50_07855

2. L-Valine:2-oxoglutarate aminotransferase (MNXR96230_c8_r)
   3-Methyl-2-oxobutanoate-c0 + L-Glutamate-c0 -> L-Valine-c0 + 2-Oxoglutarate-c0  (c 8)
   Genes: HLX50_09770 or HLX50_23190

3. L-Valine:2-oxoglutarate aminotransferase (MNXR96230_c8)
   L-Valine-c0 + 2-Oxoglutarate-c0 -> 3-Methyl-2-oxobutanoate-c0 + L-Glutamate-c0  (c 8)
   Genes: HLX50_08055

4. L-Leucine:2-oxoglutarate aminotransferase (MNXR192686_c8_r)
   4MOP-c0 + L-Glutamate-c0 -> L-Leucine-c0 + 2-Oxoglutarate-c0  (c 8)
   Genes: HLX50_07855

5. L-Leucine:2-oxoglutarate aminotransferase (MNXR192686_c8)
   L-Leucine-c0 + 2-Oxoglutarate-c0 -> 4MOP-c0 + L-Glutamate-c0  (c 8)
   Genes: HLX50_07360

6. L-Isoleucine:2-oxoglutarate aminotransferase (MNXR190730_c8_r)
   3MOP-c0 + L-Glutamate-c0 -> 2-Oxoglutarate-c0 + L-Isoleucine-c0  (c 8)
   Genes: HLX50_10965

7. L-Isoleucine:2-oxoglutarate aminotransferase (MNXR190730_c8)
   2-Oxoglutarate-c0 + L-Isoleucine-c0 -> 3MOP-c0 + L-Glutamate-c0  (c 8)
   Genes: HLX50_09400

8. (R)-2-Methylmalate hydro-lyase (MNXR148444_c8_r)
   Citraconate-c0 + H2O-c0 -> D-Citramalate-c0  (c 8)
   Genes: HLX50_12195

9. (R)-2-Methylmalate hydro-lyase (MNXR148444_c8)
   D-Citramalate-c0 -> Citraconate-c0 + H2O-c0  (c 8)
   Genes: HLX50_21195

10. pyruvate:pyruvate acetaldehydetransferase (decarboxylating) (MNXR146819_c8)
   H+-c0 + 2 Pyruvate-c0 -> ALCTT-c0 + CO2-c0  (c 8)
   Genes: HLX50_21090

11. 2-Acetolactate pyruvate-lyase (carboxylating) (MNXR190694_c8)
   ALCTT-c0 + TPP-c0 -> 2-Hydroxyethyl-ThPP-c0 + Pyruvate-c0  (c 8)
   Genes: HLX50_09245

12. (S)-2-Aceto-2-hydroxybutanoate pyruvate-lyase (carboxylating) (MNXR151559_c8)
   2-Oxobutyrate-c0 + 2-Hydroxyethyl-ThPP-c0 -> TPP-c0 + 2-Aceto-2-hydroxybutanoate-c0  (c 8)
   Genes: HLX50_05355 or HLX50_09775 or HLX50_10420 or HLX50_18945 or HLX50_19225

13. pyruvate:thiamin diphosphate acetaldehydetransferase (decarboxylating) (MNXR102428_c8)
   H+-c0 + Pyruvate-c0 + TPP-c0 -> CO2-c0 + 2-Hydroxyethyl-ThPP-c0  (c 8)
   Genes: HLX50_21900

14. 2-Acetolactate pyruvate-lyase (carboxylating) (MNXR190694_c8_r)
   2-Hydroxyethyl-ThPP-c0 + Pyruvate-c0 -> ALCTT-c0 + TPP-c0  (c 8)
   Genes: HLX50_04205

15. (S)-2-Aceto-2-hydroxybutanoate pyruvate-lyase (carboxylating) (MNXR151559_c8_r)
   TPP-c0 + 2-Aceto-2-hydroxybutanoate-c0 -> 2-Oxobutyrate-c0 + 2-Hydroxyethyl-ThPP-c0  (c 8)
   Genes: HLX50_08530 or HLX50_11260 or HLX50_17800

16. pyruvate:2-oxobutanoate acetaldehydetransferase (decarboxylating) (MNXR151587_c8)
   H+-c0 + 2-Oxobutyrate-c0 + Pyruvate-c0 -> CO2-c0 + 2-Aceto-2-hydroxybutanoate-c0  (c 8)
   Genes: HLX50_02670

17. ketol-acid reductoisomerase (2-Acetolactate) (MNXR145320_c8)
   H+-c0 + 2-Aceto-2-hydroxybutanoate-c0 + NADPH-c0 -> 2,3-Dihydroxy-3-methylvalerate-c0 + NADP-c0  (c 8)
   Genes: HLX50_10805

18. (R)-2,3-Dihydroxy-3-methylpentanoate hydro-lyase (MNXR190908_c8)
   2,3-Dihydroxy-3-methylvalerate-c0 -> 3MOP-c0 + H2O-c0  (c 8)
   Genes: HLX50_16370 or HLX50_17350

19. dihydroxy-acid dehydratase (2,3-dihydroxy-3-methylpentanoate) (MNXR97360_c8)
   2,3-Dihydroxy-3-methylvalerate-c0 -> (R)-2-Oxo-3-methylpentanoate-c0 + H2O-c0  (c 8)
   Genes: HLX50_19505

20. ketol-acid reductoisomerase (2-Acetolactate) (MNXR145320_c8_r)
   2,3-Dihydroxy-3-methylvalerate-c0 + NADP-c0 -> H+-c0 + 2-Aceto-2-hydroxybutanoate-c0 + NADPH-c0  (c 8)
   Genes: HLX50_05355 or HLX50_09775 or HLX50_10420 or HLX50_18945 or HLX50_19225

Genes: HLX50_21090, HLX50_21900, HLX50_07360, HLX50_07855, HLX50_08055, HLX50_09400, HLX50_09245, HLX50_21195, HLX50_05355, HLX50_09775, HLX50_10420, HLX50_18945, HLX50_19225, HLX50_16370, HLX50_17350, HLX50_02670, HLX50_10805, HLX50_19505, HLX50_09770, HLX50_23190, HLX50_10965, HLX50_04205, HLX50_12195, HLX50_08530, HLX50_11260, HLX50_17800